AGORA2 Salmonella enterica subsp enterica serovar Enteritidis str 639672 46, a genome-scale metabolic model of Salmonella enterica subsp enterica serovar Enteritidis str 639672 46: subsystems with one or two reactions

Carbon fixation pathways in prokaryotes
- 3-hydroxypropanoyl-CoA(4-) <-> H2O + acryloyl-CoA(4-) in the cytosol. 3-Hydroxypropionyl-CoA hydro-lyase, encoded by SEEE7246_RS25310 or SEEE7246_RS24790.

Phosphonate and phosphinate metabolism
- (2-Aminoethyl)phosphonate + Pyruvate -> L-alanine + Phosphonoacetaldehyde in the cytosol. 2 aminoethylphosphonate pyruvate transaminase (EC 2.6.1.37), encoded by SEEE7246_RS41360.

Aminobenzoate degradation
- Benzamide + H2O -> benzoate + Ammonium in the cytosol. Acylamide aminohydrolase (EC 3.5.1.4), encoded by SEEE7246_RS41975 or SEEE7246_RS40425.

Transport, extracellular
- Benzamide [extracellular space] <-> Benzamide [periplasm]. Benzamide diffusion extracellular to periplasm, no gene assigned.

Biosynthesis of siderophore group nonribosomal peptides
- H2O + Isochorismate -> 2,3-Dihydro-2,3-dihydroxybenzoate + Pyruvate in the cytosol. isochorismatase (EC 3.3.2.1), encoded by SEEE7246_RS40595.
- 2,3-Dihydro-2,3-dihydroxybenzoate + NAD+ <-> 2,3-Dihydroxybenzoate + H+ + NADH in the cytosol. 2,3-dihydro-2,3-dihydroxybenzoate dehydrogenase (EC 1.3.1.28), encoded by SEEE7246_RS40590.

Nucleotide sugar metabolism
- dTTP + D-Glucose 1-phosphate + H+ -> dTDP-glucose(2-) + Diphosphate in the cytosol. Glucose-1-Phosphate Thymidylyltransferase (EC 2.7.7.24), encoded by SEEE7246_RS27920 or SEEE7246_RS24510.
- dTDP-glucose(2-) -> dTDP-4-dehydro-6-deoxy-alpha-D-glucose(2-) + H2O in the cytosol. DTDPglucose 4, 6-Dehydratase (EC 4.2.1.46), encoded by SEEE7246_RS27930 or SEEE7246_RS27885 or SEEE7246_RS24505.

tRNA Charging
- L-Glutamyl-tRNA(Glu) + H+ + NADPH -> L-Glutamate 1-semialdehyde + NADP+ + tRNA (Glu) in the cytosol. glutamyl-tRNA reductase (EC 1.2.1.70), encoded by SEEE7246_RS31915.
- ATP + L-glutamate + tRNA (Glu) -> AMP + L-Glutamyl-tRNA(Glu) + Diphosphate in the cytosol. Glutamyl-tRNA synthetase (EC 6.1.1.17), encoded by SEEE7246_RS25150.

Miscellaneous
- CO2 + H2O <-> H+ + Bicarbonate in the cytosol. Carboxylic Acid Dissociation (EC 4.2.1.1), encoded by SEEE7246_RS33340 or SEEE7246_RS43585.

Squalene and cholesterol synthesis
- Isopentenyl diphosphate <-> Dimethylallyl diphosphate in the cytosol. Isopentenyl-Diphosphate D-Isomerase (EC 5.3.3.2), encoded by SEEE7246_RS45430.

Aminophosphonate metabolism
- H2O + Phosphonoacetaldehyde -> Acetaldehyde + phosphate in the cytosol. phosphonoacetaldehyde hydrolase (EC 3.11.1.1), encoded by SEEE7246_RS41355.

Oxidative phosphorylation
- H2O + Diphosphate -> H+ + 2 phosphate in the cytosol. Inorganic Diphosphatase (EC 3.6.1.1), encoded by SEEE7246_RS29630.

Lipoate metabolism
- ATP + Lipoate <-> lipoyl-AMP(1-) + Diphosphate in the cytosol. RE1944 (EC 2.3.1.65), encoded by SEEE7246_RS26895 or SEEE7246_RS26900.

Selenoamino acid metabolism
- ATP + H2O + Selenide -> AMP + phosphate + Selenophosphate in the cytosol. Selenophosphate Synthase (EC 2.7.9.3), encoded by SEEE7246_RS36285.

Naphthalene degradation
- Naphthyl-2-methyl-succinic acid + Succinyl-CoA <-> Naphthyl-2-methyl-succinyl-CoA + Succinate in the cytosol. Acetyl-CoA:acetoacetyl-CoA transferase, alpha subunit (EC 2.8.3.8) (EC 2.8.3.-), encoded by SEEE7246_RS36000 and SEEE7246_RS36000.